Phosphatidylcholine Biosynthesis PC(20:4(5Z,8Z,11Z,14Z)/18:3(9Z,12Z,15Z)) (SMP0014718, PW015589)

Organism: Homo sapiens
Category: Metabolite Pathway / Metabolic

Description
Phosphatidylcholines (PC) are a class of phospholipids that incorporate a phosphocholine headgroup into a diacylglycerol backbone. They are the most abundant phospholipid in eukaryotic cell membranes and has both structural and signalling roles. In eukaryotes, there exist two phosphatidylcholine biosynthesis pathways: the Kennedy pathway and the methylation pathway. The Kennedy pathway begins with the direct phosphorylation of free choline into phosphocholine followed by conversion into CDP-choline and subsequently phosphatidylcholine. It is the major synthesis route in animals. The methylation pathway involves the 3 successive methylations of phosphatidylethanolamine to form phosphatidylcholine. The first reaction of the Kennedy pathway involves the cytosol-localized enzyme choline/ethanolamine kinase catalyzing the conversion of choline into phosphocholine. Second, choline-phosphate cytidylyltransferase, localized to the endoplasmic reticulum membrane, catalyzes the conversion of phosphocholine to CDP-choline. Last, choline/ethanolaminephosphotransferase catalyzes phosphatidylcholine biosynthesis from CDP-choline. It requires either magnesium or manganese ions as cofactors. A parallel Kennedy pathway forms phosphatidylethanolamine from ethanolamine - the only difference being a different enzyme, ethanolamine-phosphate cytidylyltransferase, catalyzing the second step. Phosphatidylethanolamine is also synthesized from phosphatidylserine in the mitochondrial membrane by phosphatidylserine decarboxylase. Phosphatidylethanolamine funnels into the methylation pathway in which phosphatidylethanolamine N-methyltransferase (PEMT) then catalyzes three sequential N-methylation steps to convert phosphatidylethanolamine to phosphatidylcholine. PEMT uses S-adenosyl-L-methionine as a methyl donor.

Proteins
Phosphatidylethanolamine N-methyltransferase (PEMT, Q9UBM1); Phosphatidylserine decarboxylase proenzyme (PISD, Q9UG56); Ethanolamine-phosphate cytidylyltransferase (PCYT2, Q99447); Choline/ethanolaminephosphotransferase 1 (CEPT1, Q9Y6K0); Choline kinase alpha (CHKA, P35790); Choline-phosphate cytidylyltransferase A (PCYT1A, P49585)

Metabolites
Adenosine diphosphate; Adenosine triphosphate; CDP-Choline; CDP-Ethanolamine; Carbon dioxide; Choline; Cytidine monophosphate; Cytidine triphosphate; DG(20:4(5Z,8Z,11Z,14Z)/18:3(9Z,12Z,15Z)/0:0); Ethanolamine; Hydrogen Ion; O-Phosphoethanolamine; PC(20:4(5Z,8Z,11Z,14Z)/18:3(9Z,12Z,15Z)); PE(20:4(5Z,8Z,11Z,14Z)/18:3(9Z,12Z,15Z)); PE-NMe(20:4(5Z,8Z,11Z,14Z)/18:3(9Z,12Z,15Z)); PE-NMe2(20:4(5Z,8Z,11Z,14Z)/18:3(9Z,12Z,15Z)); PS(20:4(5Z,8Z,11Z,14Z)/18:3(9Z,12Z,15Z)); Phosphorylcholine; Pyrophosphate; S-Adenosylhomocysteine; S-Adenosylmethionine

Reactions and transport
1. PS(20:4(5Z,8Z,11Z,14Z)/18:3(9Z,12Z,15Z)) => PE(20:4(5Z,8Z,11Z,14Z)/18:3(9Z,12Z,15Z)) + Carbon dioxide; enzyme: Phosphatidylserine decarboxylase proenzyme (PISD)
2. PE(20:4(5Z,8Z,11Z,14Z)/18:3(9Z,12Z,15Z)) + S-Adenosylmethionine => S-Adenosylhomocysteine + PE-NMe(20:4(5Z,8Z,11Z,14Z)/18:3(9Z,12Z,15Z)); enzyme: Phosphatidylethanolamine N-methyltransferase (PEMT)
3. PE-NMe(20:4(5Z,8Z,11Z,14Z)/18:3(9Z,12Z,15Z)) + S-Adenosylmethionine => S-Adenosylhomocysteine + PE-NMe2(20:4(5Z,8Z,11Z,14Z)/18:3(9Z,12Z,15Z)); enzyme: Phosphatidylethanolamine N-methyltransferase (PEMT); EC 2.1.1.71
4. PE-NMe2(20:4(5Z,8Z,11Z,14Z)/18:3(9Z,12Z,15Z)) + S-Adenosylmethionine => S-Adenosylhomocysteine + PC(20:4(5Z,8Z,11Z,14Z)/18:3(9Z,12Z,15Z)); enzyme: Phosphatidylethanolamine N-methyltransferase (PEMT); EC 2.1.1.71
5. Ethanolamine + Adenosine triphosphate => Adenosine diphosphate + Hydrogen Ion + O-Phosphoethanolamine; enzyme: Choline kinase alpha (CHKA); EC 2.7.1.82
6. Cytidine triphosphate + O-Phosphoethanolamine => CDP-Ethanolamine + Pyrophosphate; enzyme: Ethanolamine-phosphate cytidylyltransferase (PCYT2); EC 2.7.7.14
7. CDP-Ethanolamine + DG(20:4(5Z,8Z,11Z,14Z)/18:3(9Z,12Z,15Z)/0:0) => Cytidine monophosphate + PE(20:4(5Z,8Z,11Z,14Z)/18:3(9Z,12Z,15Z)); enzyme: Choline/ethanolaminephosphotransferase 1 (CEPT1)
8. Choline + Adenosine triphosphate => Adenosine diphosphate + Phosphorylcholine; enzyme: Choline kinase alpha (CHKA)
9. Cytidine triphosphate + Phosphorylcholine => CDP-Choline + Pyrophosphate; enzyme: Choline-phosphate cytidylyltransferase A (PCYT1A); EC 2.7.7.15
10. DG(20:4(5Z,8Z,11Z,14Z)/18:3(9Z,12Z,15Z)/0:0) + CDP-Choline => Cytidine monophosphate + PC(20:4(5Z,8Z,11Z,14Z)/18:3(9Z,12Z,15Z)) + Hydrogen Ion; enzyme: Choline/ethanolaminephosphotransferase 1 (CEPT1)

References
PMID 19915674, PMID 22791820, PMID 10893425, PMID 24387990, PMID 24387991, PMID 7918629, PMID 9083101, PMID 14702039